One subsystem of Achromobacter xylosoxidans GCA_023703405.1 (cristalzucsd/Achromobacter_xylosoxidans), a genome-scale metabolic model of Achromobacter xylosoxidans: 41 reactions and 34 genes.
The model file names no subsystems; reactions are grouped by the subsystem or pathway that their identifiers have in BiGG, VMH, KEGG or MetaCyc, so a group may be only a fragment of its pathway.

1. Glucosyltransferase I (LPS core synthesis)
   Inner core oligosaccharide lipid A (E coli) + UDPglucose → H+ + Glucosyl-inner core oligosaccharide lipid A + UDP  (cytoplasm)
   Genes: G_MCM2573901__46__1

2. Glucosyltransferase III (LPS core synthesis)
   Glucosyl-galactosyl-glucosyl-inner core oligosaccharide lipid A + UDPglucose → H+ + Glucosyl-glucosyl-galactosyl-glucosyl-inner core oligosaccharide lipid A + UDP  (cytoplasm)
   Genes: G_MCM2573899__46__1

3. Heptosyltransferase IV (LPS core synthesis), EC 2.4.1.56
   ADP-L-glycero-D-manno-heptose + Glucosyl-glucosyl-galactosyl-glucosyl-inner core oligosaccharide lipid A → H+ + ADP + Core oligosaccharide lipid A  (cytoplasm)
   Genes: G_MCM2574589__46__1

4. Core oligosaccharide lipid A transport via ABC system (periplasm)
   ATP [cytoplasm] + H2O [cytoplasm] + Core oligosaccharide lipid A [cytoplasm] → H+ [cytoplasm] + ADP [cytoplasm] + Phosphate [cytoplasm] + Core oligosaccharide lipid A [periplasm]
   Genes: G_MCM2573892__46__1

5. Core oligosaccharide lipid A transport via ABC system (periplasm to extracellular)
   ATP [cytoplasm] + Core oligosaccharide lipid A [periplasm] + H2O [cytoplasm] → H+ [cytoplasm] + ADP [cytoplasm] + Phosphate [cytoplasm] + Core oligosaccharide lipid A [extracellular]
   Genes: (G_MCM2573803__46__1 or G_MCM2573803__46__1) and G_MCM2572224__46__1 and G_MCM2572223__46__1 and G_MCM2569497__46__1 and G_MCM2575582__46__1 and G_MCM2572222__46__1 and G_MCM2571262__46__1

6. Core oligosaccharide lipid A:hexadecanoate transferase (n-C16:0) (extracellular membrane)
   H+ + Core oligosaccharide lipid A + Hexadecanoate (n-C16:0) → Hepta-acylated core oligosaccharide lipid A (E. coli) + H2O  (extracellular)
   Genes: G_MCM2571312__46__1

7. Enterobacterial common antigen transferase (flippase, cytoplasm to periplasm)
   Undecaprenyl-diphospho N-acetylglucosamine-N-acetylmannosaminuronate-N-acetamido-4,6-dideoxy-D-galactose [cytoplasm] → Undecaprenyl-diphospho N-acetylglucosamine-N-acetylmannosaminuronate-N-acetamido-4,6-dideoxy-D-galactose [periplasm]
   Genes: G_MCM2570212__46__1

8. KDO(2)-lipid IV A transport via ABC system (periplasm to extracellular)
   ATP [cytoplasm] + KDO(2)-lipid IV(A) [periplasm] + H2O [cytoplasm] → H+ [cytoplasm] + ADP [cytoplasm] + Phosphate [cytoplasm] + KDO(2)-lipid IV(A) [extracellular]
   Genes: G_MCM2572224__46__1

9. Arabinose modified core oligosaccharide lipid A transport via ABC system (periplasm to extracellular)
   ATP [cytoplasm] + 4-Amino-4-deoxy-L-arabinose modified core oligosaccharide lipid A [periplasm] + H2O [cytoplasm] → H+ [cytoplasm] + ADP [cytoplasm] + Phosphate [cytoplasm] + 4-Amino-4-deoxy-L-arabinose modified core oligosaccharide lipid A [extracellular]
   Genes: G_MCM2572224__46__1

10. Enterobacterial common antigen (x4) core oligosaccharide lipid A transport via ABC system (periplasm to extracellular)
   ATP [cytoplasm] + (enterobacterial common antigen)x4 core oligosaccharide lipid A [periplasm] + H2O [cytoplasm] → H+ [cytoplasm] + ADP [cytoplasm] + Phosphate [cytoplasm] + (enterobacterial common antigen)x4 core oligosaccharide lipid A [extracellular]
   Genes: G_MCM2571374__46__1

11. Core oligosaccharide lipid A diphosphate transport via ABC system (periplasm to extracellular)
   Core oligosaccharide lipid A diphosphate [periplasm] + ATP [cytoplasm] + H2O [cytoplasm] → H+ [cytoplasm] + ADP [cytoplasm] + Phosphate [cytoplasm] + Core oligosaccharide lipid A diphosphate [extracellular]
   Genes: G_MCM2572224__46__1

12. Sedoheptulose 7-phosphate isomerase, EC 5.3.1.28
   Sedoheptulose 7-phosphate → D-Glycero-D-manno-heptose 7-phosphate  (cytoplasm)
   Genes: G_MCM2572236__46__1

13. D-glycero-D-manno-heptose 7-phosphate kinase
   ATP + D-Glycero-D-manno-heptose 7-phosphate → H+ + ADP + D-Glycero-D-manno-heptose 1,7-bisphosphate  (cytoplasm)
   Genes: G_MCM2571088__46__1

14. D-glycero-D-manno-heptose 1,7-bisphosphate phosphatase
   H2O + D-Glycero-D-manno-heptose 1,7-bisphosphate → Phosphate + D-Glycero-D-manno-heptose 1-phosphate  (cytoplasm)
   Genes: G_MCM2571250__46__1

15. D-glycero-D-manno-hepose 1-phosphate adenyltransferase, EC 2.7.7.70
   H+ + ATP + D-Glycero-D-manno-heptose 1-phosphate → Diphosphate + ADP-D-glycero-D-manno-heptose  (cytoplasm)
   Genes: G_MCM2574765__46__1 or G_MCM2571088__46__1

16. ADP-D-glycero-D-manno-heptose epimerase, EC 5.1.3.20
   ADP-D-glycero-D-manno-heptose → ADP-L-glycero-D-manno-heptose  (cytoplasm)
   Genes: G_MCM2571087__46__1

17. Heptosyltransferase III (LPS core synthesis)
   ADP-L-glycero-D-manno-heptose + Phospho-heptosyl-heptosyl-kdo2-lipidA → Heptosyl-phospho-heptosyl-heptosyl-kdo2-lipidA + H+ + ADP  (cytoplasm)
   Genes: G_MCM2570162__46__1

18. Heptosyltransferase I (LPS core synthesis), EC 2.4
   ADP-L-glycero-D-manno-heptose + KDO(2)-lipid (A) → H+ + Heptosyl-kdo2-lipidA + ADP  (cytoplasm)
   Genes: G_MCM2570162__46__1

19. Undecaprenyl phosphate-L-Ara4FN transferase
   Uridine 5''-diphospho-{beta}-4-deoxy-4-formamido-L-arabinose + Undecaprenyl phosphate → Undecaprenyl phosphate-4-amino-4-formyl-L-arabinose + UDP  (cytoplasm)
   Genes: G_MCM2570972__46__1

20. O16 antigen (x4) core oligosaccharide lipid A transport via ABC system (periplasm to extracellular)
   ATP [cytoplasm] + H2O [cytoplasm] + (O16 antigen)x4 core oligosaccharide lipid A [periplasm] → H+ [cytoplasm] + (O16 antigen)x4 core oligosaccharide lipid A [extracellular] + ADP [cytoplasm] + Phosphate [cytoplasm]
   Genes: (G_MCM2573803__46__1 or G_MCM2573803__46__1) and G_MCM2572224__46__1 and G_MCM2572223__46__1 and G_MCM2569497__46__1 and G_MCM2575582__46__1 and G_MCM2572222__46__1 and G_MCM2571262__46__1

21. 3-deoxy -D-manno-octulosonic -acid 8-phosphate synthase, EC 2.5.1.55
   Phosphoenolpyruvate + H2O + D-Arabinose 5-phosphate → Phosphate + 3-Deoxy-D-manno-octulosonate 8-phosphate  (cytoplasm)
   Genes: G_MCM2573240__46__1

22. 3-deoxy-manno-octulosonate-8-phosphatase, EC 3.1.3.45
   H2O + 3-Deoxy-D-manno-octulosonate 8-phosphate → Phosphate + 3-Deoxy-D-manno-2-octulosonate  (cytoplasm)
   Genes: G_MCM2572221__46__1

23. 3-deoxy-manno-octulosonate cytidylyltransferase, EC 2.7.7.38
   CTP + 3-Deoxy-D-manno-2-octulosonate → Diphosphate + CMP-3-deoxy-D-manno-octulosonate  (cytoplasm)
   Genes: G_MCM2573403__46__1

24. 3-deoxy-D-manno-octulosonic acid transferase, EC 2.4.99.12
   CMP-3-deoxy-D-manno-octulosonate + 2,3,2'3'-Tetrakis(beta-hydroxymyristoyl)-D-glucosaminyl-1,6-beta-D-glucosamine 1,4'-bisphosphate → H+ + CMP + KDO-lipid IV(A)  (cytoplasm)
   Genes: G_MCM2570163__46__1

25. 3-deoxy-D-manno-octulosonic acid transferase, EC 2.4.99.13
   CMP-3-deoxy-D-manno-octulosonate + KDO-lipid IV(A) → H+ + CMP + KDO(2)-lipid IV(A)  (cytoplasm)
   Genes: G_MCM2570163__46__1

26. Endotoxin Synthesis (lauroyl transferase), EC 2.3.1.241
   Dodecanoyl-ACP (n-C12:0ACP) + KDO(2)-lipid IV(A) → KDO(2)-lipid IV(A) with laurate + Acyl carrier protein  (cytoplasm)
   Genes: G_MCM2570195__46__1 or G_MCM2570195__46__1

27. UDP-N-acetylglucosamine acyltransferase, EC 2.3.1.129
   UDP-N-acetyl-D-glucosamine + (R)-3-Hydroxytetradecanoyl-[acyl-carrier protein] ⇌ UDP-3-O-(3-hydroxytetradecanoyl)-N-acetylglucosamine + Acyl carrier protein  (cytoplasm)
   Genes: G_MCM2574044__46__1

28. UDP-3-O-acetylglucosamine deacetylase, EC 3.5.1.108
   UDP-3-O-(3-hydroxytetradecanoyl)-N-acetylglucosamine + H2O → Acetate + UDP-3-O-(3-hydroxytetradecanoyl)-D-glucosamine  (cytoplasm)
   Genes: G_MCM2571324__46__1

29. UDP-3-O-(3-hydroxymyristoyl)glucosamine acyltransferase, EC 2.3.1.191
   UDP-3-O-(3-hydroxytetradecanoyl)-D-glucosamine + (R)-3-Hydroxytetradecanoyl-[acyl-carrier protein] → H+ + UDP-2,3-bis(3-hydroxytetradecanoyl)glucosamine + Acyl carrier protein  (cytoplasm)
   Genes: G_MCM2574046__46__1

30. UDP-sugar hydrolase, EC 3.6.1.54
   UDP-2,3-bis(3-hydroxytetradecanoyl)glucosamine + H2O → 2 H+ + UMP + 2,3-Bis(3-hydroxytetradecanoyl)-beta-D-glucosaminyl 1-phosphate  (cytoplasm)
   Genes: G_MCM2575494__46__1

31. Lipid A disaccaride synthase, EC 2.4.1.182
   2,3-Bis(3-hydroxytetradecanoyl)-beta-D-glucosaminyl 1-phosphate + UDP-2,3-bis(3-hydroxytetradecanoyl)glucosamine → H+ + Lipid A Disaccharide + UDP  (cytoplasm)
   Genes: G_MCM2574043__46__1

32. Tetraacyldisaccharide 4'kinase, EC 2.7.1.130
   ATP + Lipid A Disaccharide → H+ + ADP + 2,3,2'3'-Tetrakis(beta-hydroxymyristoyl)-D-glucosaminyl-1,6-beta-D-glucosamine 1,4'-bisphosphate  (cytoplasm)
   Genes: G_MCM2573400__46__1

33. Endotoxin Synthesis (myristoyl transferase), EC 2.3.1.243
   KDO(2)-lipid IV(A) with laurate + Myristoyl-ACP (n-C14:0ACP) → KDO(2)-lipid (A) + Acyl carrier protein  (cytoplasm)
   Genes: G_MCM2570194__46__1

34. Lipid A transport via ABC system (periplasm)
   KDO(2)-lipid (A) [cytoplasm] + ATP [cytoplasm] + H2O [cytoplasm] → H+ [cytoplasm] + ADP [cytoplasm] + Phosphate [cytoplasm] + KDO(2)-lipid (A) [periplasm]
   Genes: G_MCM2573892__46__1

35. Lipid A transport via ABC system (periplasm to extracellular)
   KDO(2)-lipid (A) [periplasm] + ATP [cytoplasm] + H2O [cytoplasm] → H+ [cytoplasm] + ADP [cytoplasm] + Phosphate [cytoplasm] + KDO(2)-lipid (A) [extracellular]
   Genes: (G_MCM2573803__46__1 or G_MCM2573803__46__1) and G_MCM2572224__46__1 and G_MCM2572223__46__1 and G_MCM2569497__46__1 and G_MCM2575582__46__1 and G_MCM2572222__46__1 and G_MCM2571262__46__1

36. Lipid A:hexadecanoate transferase (n-C16:0) (extracellular membrane)
   H+ + KDO(2)-lipid (A) + Hexadecanoate (n-C16:0) → Hepta-acylated KDO(2)-lipid (A) + H2O  (extracellular)
   Genes: G_MCM2571312__46__1

37. Endotoxin Synthesis (palmitoleoyl ACP)
   Cis-hexadec-9-enoyl-[acyl-carrier protein] (n-C16:1) + KDO(2)-lipid IV(A) → KDO(2)-lipid IV(A) with palmitoleoyl + Acyl carrier protein  (cytoplasm)
   Genes: G_MCM2570194__46__1

38. Endotoxin Synthesis (myristoyl transferase)
   KDO(2)-lipid IV(A) with palmitoleoyl + Myristoyl-ACP (n-C14:0ACP) → Cold adapted KDO(2)-lipid (A) + Acyl carrier protein  (cytoplasm)
   Genes: G_MCM2570194__46__1

39. Lipid (cold) A transport via ABC system (periplasm)
   ATP [cytoplasm] + H2O [cytoplasm] + Cold adapted KDO(2)-lipid (A) [cytoplasm] → H+ [cytoplasm] + Cold adapted KDO(2)-lipid (A) [periplasm] + ADP [cytoplasm] + Phosphate [cytoplasm]
   Genes: G_MCM2573892__46__1

40. Cold lipid A transport via ABC system (periplasm to extracellular)
   Cold adapted KDO(2)-lipid (A) [periplasm] + ATP [cytoplasm] + H2O [cytoplasm] → H+ [cytoplasm] + ADP [cytoplasm] + Cold adapted KDO(2)-lipid (A) [extracellular] + Phosphate [cytoplasm]
   Genes: G_MCM2572224__46__1

41. Phosphoethanolamine lipid A transport via ABC system (periplasm to extracellular)
   ATP [cytoplasm] + Phosphoethanolamine KDO(2)-lipid (A) [periplasm] + H2O [cytoplasm] → H+ [cytoplasm] + ADP [cytoplasm] + Phosphate [cytoplasm] + Phosphoethanolamine KDO(2)-lipid (A) [extracellular]
   Genes: G_MCM2572926__46__1

Subsystem: Lipopolysaccharide Biosynthesis / Recycling